Threonine and Lysine Metabolism in an organism or community that the file does not name
Subsystem of 12918_2017_441_MOESM3_ESM (jcapels/boimmg), a genome-scale metabolic model of an organism or community that the file does not name. It holds 5 reactions and 2 genes.

1. Homoacontinate hydratase  mitochondrial (HACNHm), EC 4.2.1.114, 4.2.1.36
   Homoisocitrate <-> H2O + But 1 ene 1 2 4 tricarboxylate  (mitochondrion)
   Genes: NSV4U000239.m.14310

2. Saccharopine dehydrogenase  NADP  L glutamate forming (SACCD1), EC 1.5.1.10, 1.5.1.9
   H2O + Nicotinamide adenine dinucleotide phosphate + L Saccharopine <-> L-Glutamate + H+ + Nicotinamide adenine dinucleotide phosphate - reduced + L 2 Aminoadipate 6 semialdehyde  (cytoplasm)
   Genes: evm.model.NODE_367_length_3616_cov_35.770466.2

3. Threonine synthase (THRS), EC 4.2.3.1
   Phosphate + L-Threonine -> H2O + O-Phospho-L-homoserine  (cytoplasm)

4. Aspartate-semialdehyde dehydrogenase (ASAD), EC 1.2.1.11
   H+ + Nicotinamide adenine dinucleotide phosphate - reduced + 4-Phospho-L-aspartate <-> L-Aspartate 4-semialdehyde + Nicotinamide adenine dinucleotide phosphate + Phosphate  (cytoplasm)

5. Homoserine dehydrogenase (NADPH) (HSDy), EC 1.1.1.3
   L-Aspartate 4-semialdehyde + H+ + Nicotinamide adenine dinucleotide phosphate - reduced <-> Nicotinamide adenine dinucleotide phosphate + L-Homoserine  (cytoplasm)